AGORA2 Escherichia coli 2860050: Vitamin B6 metabolism
Organism: Escherichia coli 2860050
15 reactions and 19 genes.

reaction | equation | compartment | EC | gene rule | PMID
Erythrose 4-phosphate dehydrogenase | D-Erythrose 4-phosphate + H2O + NAD+ <-> 4-Phospho-D-erythronate + 2 H+ + NADH | cytosol | 1.2.1.72 | 1116021.3.1575.peg | -
Erythronate 4-phosphate (4per) dehydrogenase | 4-Phospho-D-erythronate + NAD+ <-> H+ + NADH + 2-Oxo-3-hydroxy-4-phosphobutanoate | cytosol | 1.1.1.290 | 1116021.3.2594_3.peg | -
O-Phospho-4-hydroxy-L-threonine:2-oxoglutarate aminotransferase | L-glutamate + 2-Oxo-3-hydroxy-4-phosphobutanoate <-> 2-Oxoglutarate + O-Phospho-4-hydroxy-L-threonine | cytosol | 2.6.1.52 | 1116021.3.946.peg | -
4-Hydroxy-L-threonine synthase | H2O + O-Phospho-4-hydroxy-L-threonine -> 4-Hydroxy-L-threonine + phosphate | cytosol | 4.2.3.1 | WP_000781063.1 or EC2860050_RS25045 | -
NAD-dependent threonine 4-phosphate dehydrogenase | NAD+ + O-Phospho-4-hydroxy-L-threonine <-> 2-Amino-3-oxo-4-phosphonooxybutyrate + H+ + NADH | cytosol | 1.1.1.262 | 1116021.3.47_6.peg | -
4-hydroxythreonine-4-phosphate dehydrogenase | 2-Amino-3-oxo-4-phosphonooxybutyrate + H+ -> 3-Amino-2-oxopropyl phosphate + CO2 | cytosol | 1.1.1.262 | WP_000241259.1 or EC2860050_RS00245 | -
pyridoxine 5-phosphate synthase | 3-Amino-2-oxopropyl phosphate + 1-deoxy-D-xylulose 5-phosphate -> 2 H2O + H+ + Pyridoxine 5-phosphate + phosphate | cytosol | 2.6.99.2 | 1116021.3.2823.peg | -
Pyridoxine 5-Phosphate Oxidase | O2 + Pyridoxine 5-phosphate -> Hydrogen peroxide + Pyridoxal 5-phosphate | cytosol | 1.4.3.5 | 1116021.3.1886.peg | -
Pyridoxal 5-Phosphate Phosphatase | H2O + Pyridoxal 5-phosphate -> phosphate + Pyridoxal | cytosol | 3.1.3.74 | 1116021.3.740_16.peg | -
Pyridoxal Kinase | ATP + Pyridoxal -> ADP + H+ + Pyridoxal 5-phosphate | cytosol | 2.7.1.35 | 1116021.3.1884_11.peg or 1116021.3.2676_11.peg | -
pyridoxine 5-phosphate oxidase (anaerboic | NAD+ + Pyridoxine 5-phosphate -> H+ + NADH + Pyridoxal 5-phosphate | cytosol | 1.4.3.5 | - | -
4-(phosphonooxy)threonine:NAD oxidoreductase | NAD+ + O-Phospho-4-hydroxy-L-threonine <-> 3-Amino-2-oxopropyl phosphate + CO2 + NADH | cytosol | - | WP_000241259.1 or EC2860050_RS00245 | -
Pyridoxamine Kinase | ATP + Pyridoxamine -> ADP + H+ + Pyridoxamine 5-phosphate | cytosol | 2.7.1.35 | (EC2860050_RS13530 or WP_000789751.1 or EC2860050_RS09530) or (EC2860050_RS25040 or WP_001396892.1) | -
Pyridoxamine 5-Phosphate Oxidase | H2O + O2 + Pyridoxamine 5-phosphate -> Hydrogen peroxide + Ammonium + Pyridoxal 5-phosphate | cytosol | 1.4.3.5 | EC2860050_RS09540 | -
Pyridoxine Kinase | ATP + Pyridoxine -> ADP + H+ + Pyridoxine 5-phosphate | cytosol | 2.7.1.35 | (EC2860050_RS13530 or WP_000789751.1 or EC2860050_RS09530) or (EC2860050_RS25040 or WP_001396892.1) | -